A KEGG organism pathway
Organism: Alteromonas macleodii ATCC 27126 (Prokaryotes > Bacteria > other Gammaproteobacteria > Alteromonas)
Derived from the reference map by orthology, which does not show that the pathway is active here.

[Reaction sequence 1]
1) Pyruvate + Thiamin diphosphate => 2-(alpha-Hydroxyethyl)thiamine diphosphate. Pyruvate + Thiamin diphosphate <=> 2-(alpha-Hydroxyethyl)thiamine diphosphate + CO2 (R00014, EC 1.2.4.1). Catalysed by pyruvate dehydrogenase E1 component: aceE (MASE_14025).
2) 2-(alpha-Hydroxyethyl)thiamine diphosphate + Enzyme N6-(lipoyl)lysine <=> [Dihydrolipoyllysine-residue acetyltransferase] S-acetyldihydrolipoyllysine + Thiamin diphosphate (R03270, EC 1.2.4.1). Catalysed by pyruvate dehydrogenase E1 component: aceE.
3) [Dihydrolipoyllysine-residue acetyltransferase] S-acetyldihydrolipoyllysine <=> Acetyl-CoA + Enzyme N6-(dihydrolipoyl)lysine. Acetyl-CoA + Enzyme N6-(dihydrolipoyl)lysine <=> CoA + [Dihydrolipoyllysine-residue acetyltransferase] S-acetyldihydrolipoyllysine (R02569, EC 2.3.1.12). Catalysed by pyruvate dehydrogenase E2 component (dihydrolipoyllysine-residue acetyltransferase): MASE_14020.
  Alternative to steps 1-3: Pyruvate => Acetyl-CoA. Pyruvate + CoA + NAD+ <=> Acetyl-CoA + CO2 + NADH + H+ (R00209, EC 1.2.1.104). Catalysed by pyruvate dehydrogenase E1 component: aceE; dihydrolipoyl dehydrogenase: MASE_14015; pyruvate dehydrogenase E2 component (dihydrolipoyllysine-residue acetyltransferase): MASE_14020.
4) Enzyme N6-(dihydrolipoyl)lysine <=> Enzyme N6-(lipoyl)lysine. Enzyme N6-(dihydrolipoyl)lysine + NAD+ <=> Enzyme N6-(lipoyl)lysine + NADH + H+ (R07618, EC 1.8.1.4). Catalysed by dihydrolipoyl dehydrogenase: MASE_14015.

[Reaction sequence 2]
1) Acetyl-CoA <=> Acetyl phosphate. Acetyl-CoA + Orthophosphate <=> CoA + Acetyl phosphate (R00230, EC 2.3.1.8). Catalysed by phosphate acetyltransferase: MASE_06730.
2) Acetyl phosphate <=> Acetate. ATP + Acetate <=> ADP + Acetyl phosphate (R00315, EC 2.7.2.1). Catalysed by acetate kinase: MASE_06725.

[Reaction sequence 3]
1) Phosphoenolpyruvate + CO2 => Oxaloacetate. Orthophosphate + Oxaloacetate <=> H2O + Phosphoenolpyruvate + CO2 (R00345, EC 4.1.1.31). Catalysed by phosphoenolpyruvate carboxylase: MASE_16245.
2) Oxaloacetate <=> (S)-Malate. (S)-Malate + NAD+ <=> Oxaloacetate + NADH + H+ (R00342, EC 1.1.1.37). Catalysed by malate dehydrogenase: MASE_16250.

[Further reactions]
  (S)-Malate <=> Pyruvate + CO2. (S)-Malate + NADP+ <=> Pyruvate + CO2 + NADPH + H+ (R00216, EC 1.1.1.40). Catalysed by malate dehydrogenase (oxaloacetate-decarboxylating)(NADP+): MASE_17225.
  Pyruvate <=> Phosphoenolpyruvate. ATP + Pyruvate + H2O <=> AMP + Phosphoenolpyruvate + Orthophosphate (R00199, EC 2.7.9.2). Catalysed by pyruvate, water dikinase: MASE_08435.
  Phosphoenolpyruvate => Pyruvate. ATP + Pyruvate <=> ADP + Phosphoenolpyruvate (R00200, EC 2.7.1.40). Catalysed by pyruvate kinase: MASE_11200.
  Acetate <=> Acetyl adenylate. ATP + Acetate <=> Diphosphate + Acetyl adenylate (R00316, EC 6.2.1.1). Catalysed by acetyl-CoA synthetase: MASE_16375.
  Acetyl adenylate <=> Acetyl-CoA. Acetyl adenylate + CoA <=> AMP + Acetyl-CoA (R00236, EC 6.2.1.1). Catalysed by acetyl-CoA synthetase: MASE_16375.
  Acetyl-CoA => Acetoacetyl-CoA. 2 Acetyl-CoA <=> CoA + Acetoacetyl-CoA (R00238, EC 2.3.1.9). Catalysed by acetyl-CoA C-acetyltransferase: MASE_07645.
  Acetyl-CoA => (S)-Malate. (S)-Malate + CoA <=> Acetyl-CoA + H2O + Glyoxylate (R00472, EC 2.3.3.9). Catalysed by malate synthase: MASE_13050.
  (S)-Malate <=> Pyruvate. (S)-Malate + NAD+ <=> Pyruvate + CO2 + NADH + H+ (R00214, EC 1.1.1.38). Catalysed by malate dehydrogenase (oxaloacetate-decarboxylating): MASE_01740.
  Acetyl-CoA => Malonyl-CoA. ATP + Acetyl-CoA + HCO3- <=> ADP + Orthophosphate + Malonyl-CoA (R00742, EC 6.4.1.2). Catalysed by acetyl-CoA carboxylase, biotin carboxylase subunit: MASE_18775; acetyl-CoA carboxylase carboxyl transferase subunit alpha: MASE_04515; acetyl-CoA carboxylase carboxyl transferase subunit beta: MASE_11670; acetyl-CoA carboxylase biotin carboxyl carrier protein: MASE_18770.
  Acetyl-CoA => alpha-Isopropylmalate. alpha-Isopropylmalate + CoA <=> Acetyl-CoA + 3-Methyl-2-oxobutanoic acid + H2O (R01213, EC 2.3.3.13). Catalysed by 2-isopropylmalate synthase: MASE_04105.
  Pyruvate <=> (R)-Lactate. (R)-Lactate + Quinone <=> Pyruvate + Hydroquinone (R11591, EC 1.1.5.12). Catalysed by D-lactate dehydrogenase (quinone): MASE_12275, MASE_15625.
  (R)-Lactate <=> Pyruvate. (R)-Lactate + NAD+ <=> Pyruvate + NADH + H+ (R00704, EC 1.1.1.28). Catalysed by D-lactate dehydrogenase (quinone): MASE_12275, MASE_15625; D-lactate dehydrogenase: MASE_09230.
  Oxaloacetate <=> Phosphoenolpyruvate. ATP + Oxaloacetate <=> ADP + Phosphoenolpyruvate + CO2 (R00341, EC 4.1.1.49). Catalysed by phosphoenolpyruvate carboxykinase (ATP): MASE_18905.
  Phosphoenolpyruvate => Pyruvate. Nucleoside triphosphate + Pyruvate <=> NDP + Phosphoenolpyruvate (R02320, EC 2.7.1.40). Catalysed by pyruvate kinase: MASE_11200.
  Oxaloacetate => Pyruvate. Oxaloacetate + 2 Sodium cation <=> Pyruvate + CO2 + 2 Sodium cation (R12212, EC 7.2.4.2). Catalysed by oxaloacetate decarboxylase (Na+ extruding) subunit alpha: MASE_05080; oxaloacetate decarboxylase (Na+ extruding) subunit gamma: MASE_05075; carboxybiotin decarboxylase: MASE_05085.
  (S)-Malate <=> Fumarate. (S)-Malate <=> Fumarate + H2O (R01082, EC 4.2.1.2). Catalysed by fumarate hydratase, class I: MASE_09515; fumarate hydratase, class II: MASE_14985.
  (S)-Lactate => Pyruvate. (S)-Lactate + 2 Ferricytochrome c <=> Pyruvate + 2 Ferrocytochrome c + 2 H+ (R00196, EC 1.1.2.3). Catalysed by L-lactate dehydrogenase (cytochrome): lldD (MASE_15620).
  Ethanol <=> Acetaldehyde. Ethanol + NADP+ <=> Acetaldehyde + NADPH + H+ (R00746, EC 1.1.1.2). Catalysed by alcohol/geraniol dehydrogenase (NADP+): MASE_06850.
  Acetaldehyde <=> Acetate. Acetaldehyde + NAD+ + H2O <=> Acetate + NADH + H+ (R00710, EC 1.2.1.3). Catalysed by aldehyde dehydrogenase (NAD+): MASE_02125.
  Acetaldehyde <=> Acetate. Acetaldehyde + NADP+ + H2O <=> Acetate + NADPH + H+ (R00711, EC 1.2.1.-). Catalysed by aldehyde dehydrogenase: MASE_15565.
  Ethanol <=> Acetaldehyde. Ethanol + NAD+ <=> Acetaldehyde + NADH + H+ (R00754, EC 1.1.1.1). Catalysed by S-(hydroxymethyl)glutathione dehydrogenase / alcohol dehydrogenase: MASE_14560; alcohol dehydrogenase, propanol-preferring: MASE_02435.
  (R)-S-Lactoylglutathione => (R)-Lactate. (R)-S-Lactoylglutathione + H2O <=> Glutathione + (R)-Lactate (R01736, EC 3.1.2.6). Catalysed by hydroxyacylglutathione hydrolase: MASE_11515, MASE_16050.
  (R)-S-Lactoylglutathione <=> Methylglyoxal. (R)-S-Lactoylglutathione <=> Glutathione + Methylglyoxal (R02530, EC 4.4.1.5). Catalysed by lactoylglutathione lyase: MASE_05610, MASE_13535.
  Ethanol <=> Acetaldehyde. Ethanol + 2 Ferricytochrome c <=> 2 Ferrocytochrome c + Acetaldehyde + 2 H+ (R05198, EC 1.1.2.8). Catalysed by alcohol dehydrogenase (cytochrome c): MASE_05380, MASE_15465.

[Other genes on the map]
  MASE_11965: hypothetical protein [K29029; EC 5.3.2.2]

[Compounds on the reference map, across all species]
Pyruvate; Acetyl-CoA; Acetate; Oxaloacetate; Succinate; Formate; Thiamin diphosphate; Phosphoenolpyruvate; Malonyl-CoA; Acetaldehyde; Fumarate; (S)-Malate; (S)-Lactate; Acetyl phosphate; (R)-Lactate; Acetoacetyl-CoA; (S)-Lactaldehyde; Ethanol; Methylglyoxal; (R)-Lactaldehyde; (R)-2-Hydroxybutane-1,2,4-tricarboxylate; (R)-2-Ethylmalate; alpha-Isopropylmalate; Acetylenedicarboxylate; (R)-S-Lactoylglutathione; 2-Hydroxyethylenedicarboxylate; 2-(alpha-Hydroxyethyl)thiamine diphosphate; Acetyl adenylate; 2-Propylmalate; Enzyme N6-(lipoyl)lysine; Enzyme N6-(dihydrolipoyl)lysine; [Dihydrolipoyllysine-residue acetyltransferase] S-acetyldihydrolipoyllysine

The pathway described above: Pyruvate metabolism - Alteromonas macleodii ATCC 27126
KEGG pathway amac00620
Class: Metabolism > Carbohydrate metabolism

[Modules complete in this genome]
  Phosphate acetyltransferase-acetate kinase pathway, acetyl-CoA => acetate (M00579)
  CAM (Crassulacean acid metabolism), dark (M00168)
  Pyruvate oxidation, pyruvate => acetyl-CoA (M00307)

[Related pathways]
  Glycolysis / Gluconeogenesis; Citrate cycle (TCA cycle); Fatty acid biosynthesis; Alanine, aspartate and glutamate metabolism; Glycine, serine and threonine metabolism; Valine, leucine and isoleucine biosynthesis; Lysine biosynthesis; Glyoxylate and dicarboxylate metabolism; Propanoate metabolism; Butanoate metabolism; Nicotinate and nicotinamide metabolism
